One subsystem of S3_Dataset (fcentler/microbialSim), a genome-scale metabolic model of an organism or community that the file does not name: 8 reactions and 7 genes.

1. adenylyl-sulfate kinase, EC 2.7.1.25
   Adenosine 5'-phosphosulfate + ATP <=> ADP + H+ + 3'-Phosphoadenylyl sulfate  (cytoplasm)
   Genes: Mhun_97

2. serine O-acetyltransferase, EC 2.3.1.30
   Acetyl-CoA + L-Serine <=> O-Acetyl-L-serine + CoA  (cytoplasm)
   Genes: Mhun_2211

3. O3-Acetyl-L-serine acetate-lyase (adding hydrogen sulfide), EC 2.5.1.47, 2.5.1.49
   O-Acetyl-L-serine + Reduced thioredoxin + Thiosulfate <=> Acetate + L-Cysteine + H+ + Sulfite + Oxidized thioredoxin  (cytoplasm)
   Genes: Mhun_2181 or Mhun_2182

4. cysteine synthase, EC 2.5.1.47, 2.5.1.65
   O-Acetyl-L-serine + Hydrogen sulfide <=> Acetate + L-Cysteine  (cytoplasm)
   Genes: Mhun_2182

5. Cysteine Desulfhydrase, EC 4.1.99.1, 4.4.1.1, 4.4.1.8
   L-Cysteine + H2O <=> Hydrogen sulfide + H+ + Ammonium + Pyruvate  (cytoplasm)

6. O-succinylhomoserine lyase (H2S), EC 2.5.1.48
   Hydrogen sulfide + O-Succinyl-L-homoserine => L-Homocysteine + Succinate  (cytoplasm)
   Genes: Mhun_2181

7. cysteine transaminase, EC 2.6.1.1
   2-Oxoglutarate + L-Cysteine <=> L-Glutamate + Mercaptopyruvate  (cytoplasm)
   Genes: Mhun_911 or Mhun_2478

8. Cysteinyl-tRNA synthetase, EC 6.1.1.16
   ATP + L-Cysteine + tRNA(Cys) <=> AMP + L-Cysteinyl-tRNA(Cys) + H+ + Diphosphate  (cytoplasm)
   Genes: Mhun_2176

Subsystem: Cysteine Metabolism